Cardiolipin Biosynthesis CL(i-12:0/a-13:0/17:0/20:0) (SMP0350504)

Organism: Homo sapiens
Category: Metabolite Pathway / Metabolic

Description
Cardiolipin (CL) is an important component of the inner mitochondrial membrane where it constitutes about 20% of the total lipid composition. It is essential for the optimal function of numerous enzymes that are involved in mitochondrial energy metabolism (Wikipedia). Cardiolipin biosynthesis occurs mainly in the mitochondria, but there also exists an alternative synthesis route for CDP-diacylglycerol that takes place in the endoplasmic reticulum. This second route may supplement this pathway. All membrane-localized enzymes are coloured dark green in the image. First, dihydroxyacetone phosphate (or glycerone phosphate) from glycolysis is used by the cytosolic enzyme glycerol-3-phosphate dehydrogenase [NAD(+)] to synthesize sn-glycerol 3-phosphate. Second, the mitochondrial outer membrane enzyme glycerol-3-phosphate acyltransferase esterifies an acyl-group to the sn-1 position of sn-glycerol 3-phosphate to form 1-acyl-sn-glycerol 3-phosphate (lysophosphatidic acid or LPA). Third, the enzyme 1-acyl-sn-glycerol-3-phosphate acyltransferase converts LPA into phosphatidic acid (PA or 1,2-diacyl-sn-glycerol 3-phosphate) by esterifying an acyl-group to the sn-2 position of the glycerol backbone. PA is then transferred to the inner mitochondrial membrane to continue cardiolipin synthesis. Fourth, magnesium-dependent phosphatidate cytidylyltransferase catalyzes the conversion of PA into CDP-diacylglycerol. Fifth, CDP-diacylglycerol--glycerol-3-phosphate 3-phosphatidyltransferase synthesizes phosphatidylglycerophosphate (PGP). Sixth, phosphatidylglycerophosphatase and protein-tyrosine phosphatase dephosphorylates PGP to form phosphatidylglycerol (PG). Last, cardiolipin synthase catalyzes the synthesis of cardiolipin by transferring a phosphatidyl group from a second CDP-diacylglycerol to PG. It requires a divalent metal cation cofactor.

Reactions among these elements
1. Dihydroxyacetone phosphate + NADH => Glycerol 3-phosphate + NAD; catalyst: Glycerol-3-phosphate dehydrogenase [NAD(+)], cytoplasmic (GPD1)
2. Isododecanoyl-CoA + Glycerol 3-phosphate => Coenzyme A + LysoPA(i-12:0/0:0); catalyst: Glycerol-3-phosphate acyltransferase (GPAM)
3. LysoPA(i-12:0/0:0) + Anteisotridecanoyl-CoA => PA(i-12:0/a-13:0) + Coenzyme A; catalyst: 1-Acyl-sn-glycerol-3-phosphate acyltransferase epsilon (AGPAT5)
4. Cytidine triphosphate + PA(i-12:0/a-13:0) => Pyrophosphate + CDP-DG(i-12:0/a-13:0); catalyst: Phosphatidate cytidylyltransferase 2 (CDS2)
5. CDP-DG(i-12:0/a-13:0) + Glycerol 3-phosphate => PGP(i-12:0/a-13:0) + Cytidine monophosphate; catalyst: CDP-diacylglycerol--glycerol-3-phosphate 3-phosphatidyltransferase, mitochondrial (PGS1)

Proteins
Glycerol-3-phosphate dehydrogenase [NAD(+)], cytoplasmic (GPD1, P21695); 1-Acyl-sn-glycerol-3-phosphate acyltransferase epsilon (AGPAT5, Q9NUQ2); Phosphatidate cytidylyltransferase 2 (CDS2, O95674); CDP-diacylglycerol--glycerol-3-phosphate 3-phosphatidyltransferase, mitochondrial (PGS1, Q32NB8); Phosphatidylglycerophosphatase and protein-tyrosine phosphatase 1 (PTPMT1, Q8WUK0); Cardiolipin synthase (CRLS1, Q9UJA2); Glycerol-3-phosphate acyltransferase

Genes in the diagram
GPAM

Metabolites
Anteisotridecanoyl-CoA; CDP-DG(i-12:0/a-13:0); Coenzyme A; Cytidine monophosphate; Cytidine triphosphate; Dihydroxyacetone phosphate; Glycerol 3-phosphate; Hydrogen Ion; Isododecanoyl-CoA; LysoPA(i-12:0/0:0); NAD; NADH; PA(i-12:0/a-13:0); PG(16:0/16:0); PGP(i-12:0/a-13:0); Phosphate; Pyrophosphate; Water

References
PMID 16678169, PMID 21173190, PMID 22409430, PMID 16460752, PMID 24549054, PMID 7772607, PMID 14702039, PMID 17974005